One subsystem of Path2Models BMID000000141445, a genome-scale metabolic model of Rhodobacter sphaeroides (strain ATCC 17029 / ATH 2.4.9): 8 reactions and 13 genes.
The model assigns no subsystems; reactions are grouped by the KEGG pathway of their KEGG reaction, so a group may be only a fragment of its pathway. Arrows are two-way because the pipeline did not curate directions.

- H2O + citraconate(2-) <-> D-erythro-3-methylmalate(2-) in the intracellular. R03898 (EC 4.2.1.35), encoded by Rsph17029_2521 or Rsph17029_2523.
- NADH(2-) + CO(2) + 2-oxobutanoate <-> D-erythro-3-methylmalate(2-) + NAD(+) in the intracellular. (2R,3S)-3-methylmalate:NAD+ oxidoreductase (EC 1.1.1.85, 1.1.1.n5), encoded by Rsph17029_2518.
- H2O + citraconate(2-) <-> D-citramalate(2-) in the intracellular. (R)-2-Methylmalate hydro-lyase (EC 4.2.1.35), encoded by Rsph17029_2521 or Rsph17029_2523.
- H(+) + 2 pyruvate <-> CO(2) + 2-acetyllactate in the intracellular. pyruvate:pyruvate acetaldehydetransferase (decarboxylating) (EC 2.2.1.6, 4.1.3.18), encoded by Rsph17029_1293 or Rsph17029_1294 or Rsph17029_3892 or MetaCyc_GHC8_1315_MONOMER or MetaCyc_GHC8_1314_MONOMER.
- 2 pyruvate <-> 4-hydroxy-4-methyl-2-oxoglutarate(2-) in the intracellular. 4-hydroxy-4-methyl-2-oxoglutarate pyruvate-lyase (pyruvate-forming) (EC 4.1.3.17), encoded by Rsph17029_3908.
- H2O + mesaconyl-C1-CoA <-> (2R,3S)-β-methylmalyl-CoA in the intracellular. R05076, encoded by Rsph17029_2633.
- glyoxylate + propionyl-CoA(4-) <-> (2R,3S)-β-methylmalyl-CoA in the intracellular. L-erythro-3-Methylmalyl-CoA glyoxylate-lyase (propanoyl-CoA-forming) (EC 4.1.3.24), encoded by Rsph17029_0417.
- CoA + itaconate(2-) + ATP <-> itaconyl-CoA(5-) + ADP + phosphate in the intracellular. Itaconate:CoA ligase (ADP-forming) (EC 6.2.1.5), encoded by Rsph17029_2626 or Rsph17029_2627.

Subsystem: C5-Branched dibasic acid metabolism